Path2Models BMID000000140989: Fatty acid degradation
Organism: Salmonella bongori (strain ATCC 43975 / DSM 13772 / NCTC 12419)
35 reactions and 27 genes.
The model assigns no subsystems; reactions are grouped by the KEGG pathway of their KEGG reaction, so a group may be only a fragment of its pathway. Arrows are two-way because the pipeline did not curate directions.

1. Palmitoyl-CoA:oxygen 2-oxidoreductase (MNXR54966_i), EC 1.3.3.6, 1.3.8.7, 1.3.8.8, 1.3.8.9, 1.3.99.-, 1.3.99.13, 1.3.99.3
   H(+) + palmitoyl-CoA + FAD <=> H(+) + FADH2 + (E)-hexadec-2-enoyl-CoA  (intracellular)
   Genes: fadE

2. (S)-3-Hydroxyhexadecanoyl-CoA hydro-lyase (MNXR1871_i), EC 4.2.1.17, 4.2.1.74
   H2O + (E)-hexadec-2-enoyl-CoA <=> (S)-3-hydroxypalmitoyl-CoA  (intracellular)
   Genes: fadJ or fadB

3. (S)-3-Hydroxyhexadecanoyl-CoA:NAD+ oxidoreductase (MNXR2906_i), EC 1.1.1.211, 1.1.1.35
   H(+) + NADH(2-) + 3-oxopalmitoyl-CoA(4-) <=> NAD(+) + (S)-3-hydroxypalmitoyl-CoA  (intracellular)
   Genes: fadJ or fadB

4. (S)-3-Hydroxybutanoyl-CoA:NAD+ oxidoreductase (MNXR2899_i), EC 1.1.1.157, 1.1.1.211, 1.1.1.35
   H(+) + NADH(2-) + acetoacetyl-CoA(4-) <=> (S)-3-hydroxybutanoyl-CoA(4-) + NAD(+)  (intracellular)
   Genes: fadJ or fadB

5. (S)-3-Hydroxybutanoyl-CoA hydro-lyase (MNXR1863_i), EC 4.2.1.-, 4.2.1.116, 4.2.1.17, 4.2.1.55
   H2O + crotonoyl-CoA(4-) <=> (S)-3-hydroxybutanoyl-CoA(4-)  (intracellular)
   Genes: fadJ or fadB

6. (S)-3-Hydroxybutanoyl-CoA 3-epimerase (MNXR6494_i), EC 5.1.2.3
   (R)-3-hydroxybutanoyl-CoA(4-) <=> (S)-3-hydroxybutanoyl-CoA(4-)  (intracellular)
   Genes: fadJ or fadB

7. (S)-hydroxyhexanoyl-CoA:NAD+ oxidoreductase (MNXR2901_i), EC 1.1.1.211, 1.1.1.35
   H(+) + NADH(2-) + 3-oxohexanoyl-CoA <=> (S)-3-hydroxyhexanoyl-CoA + NAD(+)  (intracellular)
   Genes: fadJ or fadB

8. (S)-Hydroxyhexanoyl-CoA hydro-lyase (MNXR1866_i), EC 4.2.1.-, 4.2.1.17, 4.2.1.74
   H2O + trans-hex-2-enoyl-CoA <=> (S)-3-hydroxyhexanoyl-CoA  (intracellular)
   Genes: fadJ or fadB

9. (S)-hydroxyoctanoyl-CoA:NAD+ oxidoreductase (MNXR2902_i), EC 1.1.1.211, 1.1.1.35
   H(+) + NADH(2-) + 3-oxooctanoyl-CoA <=> (S)-3-hydroxyoctanoyl-CoA + NAD(+)  (intracellular)
   Genes: fadJ or fadB

10. (S)-Hydroxyoctanoyl-CoA hydro-lyase (MNXR1867_i), EC 4.2.1.17, 4.2.1.74
   H2O + trans-oct-2-enoyl-CoA <=> (S)-3-hydroxyoctanoyl-CoA  (intracellular)
   Genes: fadJ or fadB

11. (S)-hydroxydecanoyl-CoA:NAD+ oxidoreductase (MNXR2903_i), EC 1.1.1.211, 1.1.1.35
   H(+) + NADH(2-) + 3-oxodecanoyl-CoA <=> (S)-3-hydroxydecanoyl-CoA + NAD(+)  (intracellular)
   Genes: fadJ or fadB

12. (S)-Hydroxydecanoyl-CoA hydro-lyase (MNXR1868_i), EC 4.2.1.17, 4.2.1.74
   H2O + trans-dec-2-enoyl-CoA <=> (S)-3-hydroxydecanoyl-CoA  (intracellular)
   Genes: fadJ or fadB

13. (S)-3-hydroxydodecanoyl-CoA:NAD+ oxidoreductase (MNXR2904_i), EC 1.1.1.211, 1.1.1.35
   H(+) + NADH(2-) + 3-oxolauroyl-CoA <=> (S)-3-hydroxylauroyl-CoA + NAD(+)  (intracellular)
   Genes: fadJ or fadB

14. (S)-3-Hydroxydodecanoyl-CoA hydro-lyase (MNXR1869_i), EC 4.2.1.17, 4.2.1.74
   H2O + trans-dodec-2-enoyl-CoA(4-) <=> (S)-3-hydroxylauroyl-CoA  (intracellular)
   Genes: fadJ or fadB

15. primary_alcohol:NAD+ oxidoreductase (MNXR5765_i), EC 1.1.1.1, 1.1.1.71
   H(+) + NADH(2-) + aldehyde <=> NAD(+) + a primary alcohol  (intracellular)
   Genes: adhP or SBG_RS07525 or adhE or yiaY or MetaCyc_GJAH_1388_MONOMER or MetaCyc_GJAH_1408_MONOMER or MetaCyc_GJAH_1527_MONOMER or MetaCyc_GJAH_1883_MONOMER or MetaCyc_GJAH_2778_MONOMER or MetaCyc_GJAH_3594_MONOMER or MetaCyc_GJAH_1473_MONOMER or MetaCyc_GJAH_1620_MONOMER or MetaCyc_GJAH_3289_MONOMER

16. (S)-3-Hydroxytetradecanoyl-CoA:NAD+ oxidoreductase (MNXR2905_i), EC 1.1.1.211, 1.1.1.35
   H(+) + NADH(2-) + 3-oxotetradecanoyl-CoA <=> (S)-3-hydroxytetradecanoyl-CoA + NAD(+)  (intracellular)
   Genes: fadJ or fadB

17. (S)-3-Hydroxytetradecanoyl-CoA hydro-lyase (MNXR1870_i), EC 4.2.1.17, 4.2.1.74
   H2O + trans-tetradec-2-enoyl-CoA <=> (S)-3-hydroxytetradecanoyl-CoA  (intracellular)
   Genes: fadJ or fadB

18. Aldehyde:NAD+ oxidoreductase (MNXR5569_i), EC 1.2.1.3, 1.2.1.5
   H2O + aldehyde + NAD(+) <=> 2 H(+) + NADH(2-) + fatty acid anion  (intracellular)
   Genes: MetaCyc_GJAH_1371_MONOMER or MetaCyc_GJAH_1441_MONOMER or MetaCyc_GJAH_3986_MONOMER

19. rubredoxin:NAD+ oxidoreductase (MNXR20782_i), EC 1.18.1.1, 1.18.1.3, 1.18.1.4
   H(+) + 2 a reduced rubredoxin + NAD(+) <=> NADH(2-) + 2 an oxidized rubredoxin  (intracellular)
   Genes: MetaCyc_GJAH_2479_MONOMER

20. Decanoyl-CoA:(acceptor) 2,3-oxidoreductase (MNXR54963_i), EC 1.3.3.6, 1.3.8.7, 1.3.8.8, 1.3.99.-, 1.3.99.13, 1.3.99.3
   H(+) + FADH2 + trans-dec-2-enoyl-CoA <=> H(+) + decanoyl-CoA + FAD  (intracellular)
   Genes: fadE

21. Decanoyl-CoA:acetyl-CoA C-acyltransferase (MNXR346_i), EC 2.3.1.155, 2.3.1.16, 2.3.1.9
   CoA + 3-oxolauroyl-CoA <=> acetyl-CoA(4-) + decanoyl-CoA  (intracellular)
   Genes: fadI or fadA

22. butanoyl-CoA:acetyl-CoA C-butanoyltransferase (MNXR343_i), EC 2.3.1.155, 2.3.1.16, 2.3.1.9
   CoA + 3-oxohexanoyl-CoA <=> acetyl-CoA(4-) + butanoyl-CoA  (intracellular)
   Genes: SBG_RS13525 or fadI or fadA

23. Hexanoyl-CoA:acetyl-CoA C-acyltransferase (MNXR344_i), EC 2.3.1.155, 2.3.1.16, 2.3.1.9
   CoA + 3-oxooctanoyl-CoA <=> acetyl-CoA(4-) + hexanoyl-CoA  (intracellular)
   Genes: fadI or fadA

24. Octanoyl-CoA:acetyl-CoA C-acyltransferase (MNXR345_i), EC 2.3.1.155, 2.3.1.16, 2.3.1.9
   CoA + 3-oxodecanoyl-CoA <=> acetyl-CoA(4-) + octanoyl-CoA(4-)  (intracellular)
   Genes: fadI or fadA

25. Lauroyl-CoA:acetyl-CoA C-acyltransferase (MNXR347_i), EC 2.3.1.155, 2.3.1.16, 2.3.1.9
   CoA + 3-oxotetradecanoyl-CoA <=> acetyl-CoA(4-) + lauroyl-CoA(4-)  (intracellular)
   Genes: fadI or fadA

26. myristoyl-CoA:acetylCoA C-myristoyltransferase (MNXR348_i), EC 2.3.1.155, 2.3.1.16, 2.3.1.9
   CoA + 3-oxopalmitoyl-CoA(4-) <=> acetyl-CoA(4-) + myristoyl-CoA(4-)  (intracellular)
   Genes: fadI or fadA

27. Acetyl-CoA:acetyl-CoA C-acetyltransferase (MNXR341_i), EC 2.3.1.16, 2.3.1.9
   CoA + acetoacetyl-CoA(4-) <=> 2 acetyl-CoA(4-)  (intracellular)
   Genes: SBG_RS13525

28. Tetradecanoyl-CoA:(acceptor) 2,3-oxidoreductase (MNXR54965_i), EC 1.3.3.6, 1.3.8.7, 1.3.8.8, 1.3.8.9, 1.3.99.-, 1.3.99.13, 1.3.99.3
   H(+) + myristoyl-CoA(4-) + FAD <=> H(+) + FADH2 + trans-tetradec-2-enoyl-CoA  (intracellular)
   Genes: fadE

29. Lauroyl-CoA:(acceptor) 2,3-oxidoreductase (MNXR54964_i), EC 1.3.3.6, 1.3.8.7, 1.3.8.8, 1.3.99.-, 1.3.99.13, 1.3.99.3
   H(+) + lauroyl-CoA(4-) + FAD <=> H(+) + FADH2 + trans-dodec-2-enoyl-CoA(4-)  (intracellular)
   Genes: fadE

30. Octanoyl-CoA:oxygen 2-oxidoreductase (MNXR54962_i), EC 1.3.3.6, 1.3.8.7, 1.3.8.8, 1.3.99.-, 1.3.99.13, 1.3.99.3
   H(+) + octanoyl-CoA(4-) + FAD <=> H(+) + FADH2 + trans-oct-2-enoyl-CoA  (intracellular)
   Genes: fadE

31. Hexanoyl-CoA:(acceptor) 2,3-oxidoreductase (MNXR54961_i), EC 1.3.3.6, 1.3.8.1, 1.3.8.7, 1.3.8.8, 1.3.99.-, 1.3.99.13, 1.3.99.2, 1.3.99.3
   H(+) + FADH2 + trans-hex-2-enoyl-CoA <=> H(+) + hexanoyl-CoA + FAD  (intracellular)
   Genes: fadE

32. Butanoyl-CoA:oxygen 2-oxidoreductase (MNXR54960_i), EC 1.3.3.6, 1.3.8.1, 1.3.8.7, 1.3.99.-, 1.3.99.2, 1.3.99.3
   H(+) + crotonoyl-CoA(4-) + FADH2 <=> H(+) + butanoyl-CoA + FAD  (intracellular)
   Genes: fadE

33. Long-chain-fatty-acid:[acyl-carrier-protein] ligase (AMP-forming) (MNXR59248_i), EC 6.2.1.20
   ATP + oleate + holo-[acyl-carrier protein] <=> diphosphate(3-) + AMP + acyl-[acyl-carrier protein]  (intracellular)
   Genes: aas

34. Palmitate:CoA ligase (AMP-forming) (MNXR2003_i), EC 6.2.1.12, 6.2.1.3
   diphosphate(3-) + AMP + palmitoyl-CoA <=> palmitate + CoA + ATP  (intracellular)
   Genes: fadD or MetaCyc_GJAH_1685_MONOMER or MetaCyc_GJAH_2379_MONOMER

35. cis,cis-3,6-Dodecadienoyl-CoA delta3-cis-delta2-trans-isomerase (MNXR41664_i), EC 5.3.3.8
   trans,cis-Lauro-2,6-dienoyl-CoA <=> cis,cis-3,6-Dodecadienoyl-CoA  (intracellular)
   Genes: fadJ or fadB